Folate biosynthesis in an organism or community that the file does not name
Subsystem of SRR9275163.asm1 (Gibbons-Lab/2021_microbiome_course_data), a genome-scale metabolic model of an organism or community that the file does not name. It holds 5 reactions and 3 genes.
The model file names no subsystems; reactions are grouped by the subsystem or pathway that their identifiers have in BiGG, VMH, KEGG or MetaCyc, so a group may be only a fragment of its pathway.

reaction | equation | compartment | EC | gene rule | PMID
DHFOR: Dihydrofolate:NAD+ oxidoreductase | Folate + H+ + Nicotinamide adenine dinucleotide - reduced -> 7,8-Dihydrofolate + Nicotinamide adenine dinucleotide | cytosol | 1.5.1.3 | k141_20_17 | -
DHNPA_1: Dihydroneopterin aldolase | Dihydroneopterin -> 2 Amino 4 hydroxy 6 hydroxymethyl 7 8 dihydropteridine + Glycolaldehyde | cytosol | - | k141_20_39 | -
DHPS: Dihydropteroate synthase | 2 Amino 4 hydroxy 6 hydroxymethyl 7 8 dihydropteridine + 4-Aminobenzoate -> Dihydropteroate + H2O | cytosol | - | k141_20_38 | -
THFOR1: 5,6,7,8-Tetrahydrofolate:NAD+ oxidoreductase | Folate + 2 H+ + 2 Nicotinamide adenine dinucleotide - reduced -> 2 Nicotinamide adenine dinucleotide + 5,6,7,8-Tetrahydrofolate | cytosol | 1.5.1.3 | k141_20_17 | -
THFOR2: 5,6,7,8-Tetrahydrofolate:NADP+ oxidoreductase | Folate + 2 H+ + 2 Nicotinamide adenine dinucleotide phosphate - reduced -> 2 Nicotinamide adenine dinucleotide phosphate + 5,6,7,8-Tetrahydrofolate | cytosol | 1.5.1.3 | k141_20_17 | -